Secondary bile acid biosynthesis - Escherichia coli O157:H7 TW14359 (EHEC)
KEGG pathway etw00121
Organism: Escherichia coli O157:H7 TW14359 (EHEC) (Prokaryotes > Bacteria > Enterobacteria > Escherichia)
The steps and any description are KEGG's general ones. This genome's genes are matched to them by orthology.
Class: Metabolism > Lipid metabolism

The secondary bile acids are derived from the primary bile acids by the enzymatic action of intestinal bacteria through the process of deconjugation and dehydroxylation. The secondary bile acids in humans include deoxycholic acid and lithocholic acid, formed from the 7alpha-dehydroxylation of cholic acid and chenodeoxycholic acid, respectively.

## Genes
  hdhA (ECSP_2183): 7-alpha-hydroxysteroid dehydrogenase, NAD-dependent [K00076; EC 1.1.1.159]
